Glycerolipid metabolism in Gardnerella vaginalis
Subsystem of 2702.154 (emmamglass/bacterialvaginosis_interactions), a genome-scale metabolic model of Gardnerella vaginalis. It holds 6 reactions and 7 genes.
The model file names no subsystems; reactions are grouped by the subsystem or pathway that their identifiers have in BiGG, VMH, KEGG or MetaCyc, so a group may be only a fragment of its pathway.
The model names genes by KEGG entries, such as pbw:D172_005850. These are probably homologs, not this organism's own genes.

reaction | equation | compartment | EC | gene rule | PMID
rxn15315_c: Triacylglycerol acylhydrolase | Triglyceride + H2O ⇌ 1,2-Diacyl-sn-glycerol + Fatty acid + H+ | cytosol | 3.1.1.3 | pbw:D172_005850 | -
rxn06850_c: Phosphatidylglycerol:Membrane-Derived-Oligosaccharide-D-Glucose Glycerophosphotransferase | Diglucosyl-diacylglycerol + Phosphatidylglycerol ⇌ Glycerophosphoglycoglycerolipid + 1,2-Diacyl-sn-glycerol | cytosol | 2.7.8.20 | ctet:BN906_02139 | -
rxn06139_c: ATP:1,2-diacylglycerol 3-phosphotransferase | 1,2-Diacyl-sn-glycerol + ATP ⇌ 1,2-diacyl-sn-glycerol 3-phosphate + ADP + H+ | cytosol | 2.7.1.107 | bdn:BBDE_0462 or apr:Apre_0330 | -
rxn15536_c: Diacylglycerol Acylhydrolase | H2O + 1,2-Diacyl-sn-glycerol ⇌ Carboxylic acid + Glyceride + H+ | cytosol | 3.1.1.3, 3.1.1.79 | pbw:D172_005850 | -
rxn06219_c: UDPglucose:1,2-diacylglycerol 3-D-glucosyltransferase | UDP-glucose + 1,2-Diacyl-sn-glycerol ⇌ Glcbeta1->3acyl2Gro + UDP | cytosol | 2.4.1.157, 2.4.1.336 | gvg:HMPREF0421_20434 | -
rxn00610_c: Sn-Glycerol-3-Phosphate Phosphohydrolase | Glycerol-3-phosphate + H2O → Glycerol + Phosphate | cytosol | 3.1.3.21 | gvh:HMPREF9231_0959 or goq:ACH46_11765 | -